Glycerolipid metabolism in Carnobacterium maltaromaticum
Subsystem of Carnobacterium_maltaromaticum_A39_bc83_testmultiplegenomes (TheMEMOLab/SalmonMicrobialGenomeAtlas_SMGA), a genome-scale metabolic model of Carnobacterium maltaromaticum. It holds 3 reactions and 10 genes.
The model file names no subsystems; reactions are grouped by the subsystem or pathway that their identifiers have in BiGG, VMH, KEGG or MetaCyc, so a group may be only a fragment of its pathway.

- ATP + Glycerol → ADP + H+ + Glycerol 3-phosphate in the cytosol. ATP glycerol 3 phosphotransferase (EC 2.7.1.30), encoded by Carnobacterium_maltaromaticum_A39_bc83__testmultiplegenomes.RAST.CDS.73 or Carnobacterium_maltaromaticum_A39_bc83__testmultiplegenomes.RAST.CDS.1217 or Carnobacterium_maltaromaticum_A39_bc83__testmultiplegenomes.RAST.CDS.1216.
- NAD+ + Glycerol ⇌ H+ + NADH + Dihydroxyacetone in the cytosol. glycerol NAD plus 2 oxidoreductase (EC 1.1.1.6), encoded by Carnobacterium_maltaromaticum_A39_bc83__testmultiplegenomes.RAST.CDS.4160 or Carnobacterium_maltaromaticum_A39_bc83__testmultiplegenomes.RAST.CDS.352.
- NAD+ + Glycerol ⇌ H+ + NADH + D-Glyceraldehyde in the cytosol. Glycerol NAD plus oxidoreductase (EC 1.1.1.-, 1.1.1.1, 1.1.1.21), encoded by Carnobacterium_maltaromaticum_A39_bc83__testmultiplegenomes.RAST.CDS.2356 or Carnobacterium_maltaromaticum_A39_bc83__testmultiplegenomes.RAST.CDS.1720 or Carnobacterium_maltaromaticum_A39_bc83__testmultiplegenomes.RAST.CDS.608 or Carnobacterium_maltaromaticum_A39_bc83__testmultiplegenomes.RAST.CDS.507 or Carnobacterium_maltaromaticum_A39_bc83__testmultiplegenomes.RAST.CDS.166.

Genes: Carnobacterium_maltaromaticum_A39_bc83__testmultiplegenomes.RAST.CDS.73, Carnobacterium_maltaromaticum_A39_bc83__testmultiplegenomes.RAST.CDS.1217, Carnobacterium_maltaromaticum_A39_bc83__testmultiplegenomes.RAST.CDS.1216, Carnobacterium_maltaromaticum_A39_bc83__testmultiplegenomes.RAST.CDS.4160, Carnobacterium_maltaromaticum_A39_bc83__testmultiplegenomes.RAST.CDS.352, Carnobacterium_maltaromaticum_A39_bc83__testmultiplegenomes.RAST.CDS.2356, Carnobacterium_maltaromaticum_A39_bc83__testmultiplegenomes.RAST.CDS.1720, Carnobacterium_maltaromaticum_A39_bc83__testmultiplegenomes.RAST.CDS.608, Carnobacterium_maltaromaticum_A39_bc83__testmultiplegenomes.RAST.CDS.507, Carnobacterium_maltaromaticum_A39_bc83__testmultiplegenomes.RAST.CDS.166